GCA_029023785.1 (dienerlab/2026_strain_course): erythritol biosynthesis I
Organism: an organism or community that the file does not name
5 reactions and 4 genes.

1. Ethanol:NADP+ oxidoreductase (rxn00536_c0), EC 1.1.1.2
   NADP + Ethanol <=> H+ + NADPH + Acetaldehyde  (cytosol)
   Genes: CP118955_1_201 or CP118955_1_213 or CP118955_1_269
   KEGG R00746; MetaNetX MNXR95726

2. Glycerol:NADP+ oxidoreductase (rxn00765_c0), EC 1.1.1.21
   NADP + Glycerol <=> H+ + NADPH + D-Glyceraldehyde  (cytosol)
   Genes: CP118955_1_1575 or CP118955_1_201 or CP118955_1_213 or CP118955_1_269
   KEGG R01041; MetaNetX MNXR95711

3. (R)-Mevalonate:NADP+ oxidoreductase (rxn01609_c0), EC 1.1.1.2
   NADPH + Mevaldate => NADP + Mevalonic acid  (cytosol)
   Genes: CP118955_1_201 or CP118955_1_213 or CP118955_1_269
   KEGG R02247; MetaNetX MNXR107404

4. indole-3-ethanol:NADP+ oxidoreductase (rxn01939_c0), EC 1.1.1.2
   NADP + Tryptophol <=> H+ + NADPH + Indoleacetaldehyde  (cytosol)
   Genes: CP118955_1_201 or CP118955_1_213 or CP118955_1_269
   KEGG R02680; MetaNetX MNXR107662

5. 6-Hydroxyhexanoate:NADP+ oxidoreductase (rxn03546_c0), EC 1.1.1.2
   NADP + 6-Hydroxyhexanoate <=> H+ + NADPH + 6-Oxohexanoate  (cytosol)
   Genes: CP118955_1_201 or CP118955_1_213 or CP118955_1_269
   KEGG R05231; MetaNetX MNXR109407